Flavonoid biosynthesis in Bifidobacterium bifidum (strain PRL2010)
Subsystem of Path2Models BMID000000141047, a genome-scale metabolic model of Bifidobacterium bifidum (strain PRL2010). It holds 1 reaction and 1 gene.
The model assigns no subsystems; reactions are grouped by the KEGG pathway of their KEGG reaction, so a group may be only a fragment of its pathway. Arrows are two-way because the pipeline did not curate directions.

- H(+) + S-adenosyl-L-homocysteine + feruloyl-CoA <=> S-adenosyl-L-methionine + caffeoyl-CoA in the intracellular. S-Adenosyl-L-methionine:caffeoyl-CoA 3-O-methyltransferase (EC 2.1.1.104), encoded by MetaCyc_GHBC_1178_MONOMER. KEGG R01942.